S1SBMLmodel (Benjamin-Reyes-S/MitoCore-curation-workflow): Mitochondrial transport - diffusion / artificial
Organism: Homo sapiens
14 reactions and 11 genes.

reaction | equation | compartment | EC | gene rule | PMID
CO2tm CO2 transport (diffusion), mitochondrial | CO2 [cytosol] ⇌ CO2 [mitochondrion] | several | - | - | -
O2tm O2 transport (diffusion) | Oxygen [cytosol] ⇌ Oxygen [mitochondrion] | several | - | - | -
CYANtm Cyanide transport via diffusion | Cyanide ion [cytosol] ⇌ Cyanide ion [mitochondrion] | several | - | - | -
TCYNTtmB MitoCore Thiocyanate transport via diffusion (mitochondrial) | Thiocyanate [mitochondrion] + 0.82 Proton Motive Force [cytosol] ⇌ Thiocyanate [cytosol] + 0.82 Proton Motive Force [mitochondrion] | several | - | - | -
PCREATtmdiffirB MitoCore Phosphocreatine transport to/from mitochondria | Phosphocreatine [mitochondrion] + 0.82 Proton Motive Force [cytosol] ⇌ Phosphocreatine [cytosol] + 0.82 Proton Motive Force [mitochondrion] | several | - | - | -
r0838B MitoCore Ammonia free diffusion | Ammonia [cytosol] + 0.82 Proton Motive Force [cytosol] ⇌ Ammonia [mitochondrion] + 0.82 Proton Motive Force [mitochondrion] | several | - | - | -
r0941 Bicarbonate diffusion | HCO3- [cytosol] ⇌ HCO3- [mitochondrion] | several | - | - | -
Biomasst MitoCore Biomass pseudo transport | Biomass [cytosol] ⇌ Biomass [mitochondrion] | several | - | - | -
H2Otm H2O transport, mitochondrial | H2O [cytosol] → H2O [mitochondrion] | several | - | AQP6 or SLC5A1 or AQP8 or AQP10 or AQP5 or AQP7 or AQP3 or AQP2 or AQP4 or AQP1 | -
H2Otm H2O transport, mitochondrial | H2O [mitochondrion] → H2O [cytosol] | several | - | AQP6 or SLC5A1 or AQP8 or AQP10 or AQP5 or AQP7 or AQP3 or AQP2 or AQP4 or AQP1 | -
GLYCtm glycerol transport | Glycerol [cytosol] → Glycerol [mitochondrion] | several | - | AQP7 or AQP3 | -
GLYCtm glycerol transport | Glycerol [mitochondrion] → Glycerol [cytosol] | several | - | AQP7 or AQP3 | -
CREATtmdiffir Creatine transport to/from mitochondria | Creatine [cytosol] → Creatine [mitochondrion] | several | - | SLC6A8 | -
CREATtmdiffir Creatine transport to/from mitochondria | Creatine [mitochondrion] → Creatine [cytosol] | several | - | SLC6A8 | -